One subsystem of AGORA2 Shigella flexneri K 304, a genome-scale metabolic model of Shigella flexneri K 304, version 2.01: 14 reactions and 12 genes.

1. 3,4-Dihydroxy-2-butanone-4-phosphate synthase, EC 4.1.99.12
   D-ribulose 5-phosphate(2-) -> 3,4-dihydroxy-2-butanone 4-phosphate + Formate + H+  (cytosol)
   Genes: 766149.3.3821_6.peg

2. riboflavin synthase, EC 2.5.1.9
   4-(1-D-Ribitylamino)-5-aminouracil + 3,4-dihydroxy-2-butanone 4-phosphate -> 6,7-Dimethyl-8-(1-D-ribityl)lumazine + 2 H2O + phosphate  (cytosol)
   Genes: 766149.3.485_8.peg

3. riboflavin synthase, EC 2.5.1.9
   2 6,7-Dimethyl-8-(1-D-ribityl)lumazine -> 4-(1-D-Ribitylamino)-5-aminouracil + Riboflavin  (cytosol)
   Genes: 766149.3.2284_10.peg

4. Riboflavin Kinase, EC 2.7.1.26
   ATP + Riboflavin -> ADP + FMN + H+  (cytosol)
   Genes: 766149.3.129_19_17.peg

5. FMN Adenylyltransferase, EC 2.7.7.2
   ATP + FMN + H+ -> FAD + Diphosphate  (cytosol)
   Genes: 766149.3.129_19_17.peg

6. FMN reductase, EC 1.5.1.29
   FMN + H+ + NADH -> Reduced FMN + NAD+  (cytosol)
   Genes: SFK304_RS06120

7. diaminohydroxyphosphoribosylaminopryrimidine deaminase (25drapp), EC 3.5.4.26
   2,5-Diamino-6-(ribosylamino)-4-(3H)-pyrimidinone 5-phosphate + H2O + H+ -> 5-Amino-6-(5-phosphoribosylamino)uracil + Ammonium  (cytosol)
   Genes: 766149.3.484_2_5.peg

8. 5-amino-6-(5-phosphoribosylamino)uracil reductase, EC 1.1.1.193
   5-Amino-6-(5-phosphoribosylamino)uracil + H+ + NADPH -> 5-Amino-6-(5-phosphoribitylamino)uracil + NADP+  (cytosol)
   Genes: 766149.3.484_2_5.peg

9. pyrimidine phosphatase, EC 3.1.3.-
   5-Amino-6-(5-phosphoribitylamino)uracil + H2O -> 4-(1-D-Ribitylamino)-5-aminouracil + phosphate  (cytosol)

10. Ferroxidase, EC 1.16.3.1
   4 Fe2+ + 4 H+ + O2 -> 4 Fe3+ + 2 H2O  (cytosol)
   Genes: SFK304_RS04720

11. GTP cyclohydrolase II, EC 3.5.4.25
   GTP + 3 H2O -> 2,5-Diamino-6-hydroxy-4-(5-phosphoribosylamino)-pyrimidine + Formate + 2 H+ + Diphosphate  (cytosol)
   Genes: 766149.3.1714.peg

12. diaminohydroxyphosphoribosylaminopyrimidine deaminase, EC 3.5.4.26
   2,5-Diamino-6-hydroxy-4-(5-phosphoribosylamino)-pyrimidine + H2O + H+ -> 5-Amino-6-(5-phosphoribosylamino)uracil + Ammonium  (cytosol)
   Genes: SFK304_RS02390 and SFK304_RS02390

13. GTP diphosphokinase, EC 2.7.6.5
   ATP + GTP -> AMP + Guanosine 3-diphosphate 5-triphosphate + H+  (cytosol)
   Genes: SFK304_RS17275 or SFK304_RS23130

14. 5-Nucleotidase (dTMP), EC 3.1.3.35, 3.1.3.5, 3.1.3.89
   H2O + NMN -> phosphate + N-Ribosylnicotinamide  (cytosol)
   Genes: SFK304_RS20490

Genes: 766149.3.484_2_5.peg, 766149.3.3821_6.peg, SFK304_RS02390, SFK304_RS04720, 766149.3.129_19_17.peg, SFK304_RS06120, 766149.3.1714.peg, SFK304_RS17275, SFK304_RS23130, SFK304_RS20490, 766149.3.485_8.peg, 766149.3.2284_10.peg

Subsystem: Vitamin B2 metabolism